1200721.0 (lanl/friendlyNets): Phenylalanine, tyrosine and tryptophan biosynthesis
Organism: Lachnospiraceae bacterium RM5
21 reactions and 17 genes.
The model file names no subsystems; reactions are grouped by the subsystem or pathway that their identifiers have in BiGG, VMH, KEGG or MetaCyc, so a group may be only a fragment of its pathway.

1. ATP:shikimate 3-phosphotransferase, EC 2.7.1.71
   Shikimate + ATP -> 3-phosphoshikimate + ADP + H+  (cytosol)
   Genes: SEQ35256.1 or SEQ09738.1

2. Phosphoenolpyruvate:3-phosphoshikimate 5-O-(1-carboxyvinyl)-transferase, EC 2.5.1.19
   Phosphoenolpyruvate + 3-phosphoshikimate <-> Phosphate + 5-O--1-Carboxyvinyl-3-phosphoshikimate  (cytosol)
   Genes: SEQ31302.1

3. 5-O-(1-Carboxyvinyl)-3-phosphoshikimate phosphate-lyase (chorismate-forming), EC 4.2.3.5
   5-O--1-Carboxyvinyl-3-phosphoshikimate -> Phosphate + Chorismate  (cytosol)
   Genes: SEP64837.1

4. Chorismate pyruvate-lyase (amino-accepting), EC 4.1.3.27
   Chorismate + L-Glutamine -> Anthranilate + Pyruvate + L-Glutamate + H+  (cytosol)
   Genes: SEP59347.1 and SEP59312.1

5. N-(5-Phospho-D-ribosyl)anthranilate:pyrophosphate phosphoribosyl-transferase, EC 2.4.2.18
   Anthranilate + PRPP -> PPi + H+ + N-5-phosphoribosyl-anthranilate  (cytosol)
   Genes: SEP59280.1

6. N-(5-Phospho-beta-D-ribosyl)anthranilate ketol-isomerase, EC 5.3.1.24
   N-5-phosphoribosyl-anthranilate <-> 1-(2-carboxyphenylamino)-1-deoxyribulose 5-phosphate  (cytosol)
   Genes: SEP95854.1

7. 1-(2-Carboxyphenylamino)-1-deoxy-D-ribulose-5-phosphate carboxy-lyase(cyclizing), EC 4.1.1.48
   H+ + 1-(2-carboxyphenylamino)-1-deoxyribulose 5-phosphate -> H2O + CO2 + Indoleglycerol phosphate  (cytosol)
   Genes: SEP59248.1

8. (1S,2R)-1-C-(indol-3-yl)glycerol 3-phosphate D-glyceraldehyde-3-phosphate-lyase, EC 4.1.2.8, 4.2.1.20
   Indoleglycerol phosphate <-> Glyceraldehyde3-phosphate + indol  (cytosol)
   Genes: SEP59219.1 and SEP59191.1

9. L-serine hydro-lyase (adding indole; L-tryptophan-forming), EC 4.2.1.122, 4.2.1.20
   L-Serine + indol -> L-Tryptophan + H2O  (cytosol)
   Genes: SEP59219.1 and SEP59191.1

10. Chorismate pyruvatemutase, EC 5.4.99.5
   Chorismate -> Prephenate  (cytosol)
   Genes: SEP65512.1 or SEP65512.1

11. Prephenate:NAD+ oxidoreductase(decarboxylating), EC 1.3.1.12
   Prephenate + NAD -> p-hydroxyphenylpyruvate + NADH + CO2  (cytosol)
   Genes: SEP61289.1 or SEQ31302.1

12. Prephenate:NADP+ oxidoreductase(decarboxylating), EC 1.3.1.13
   NADP + Prephenate -> NADPH + CO2 + p-hydroxyphenylpyruvate  (cytosol)
   Genes: SEP61289.1

13. prephenate hydro-lyase (decarboxylating; phenylpyruvate-forming), EC 4.2.1.51, 4.2.1.91
   H+ + Prephenate -> Phenylpyruvate + H2O + CO2  (cytosol)
   Genes: SEP65512.1 or SEP65512.1

14. chorismate pyruvate-lyase (amino-accepting; anthranilate-forming), EC 4.1.3.27
   NH3 + Chorismate -> H2O + Pyruvate + H+ + Anthranilate  (cytosol)
   Genes: SEP59347.1 and SEP59312.1

15. Shikimate:NADP+ 3-oxidoreductase, EC 1.1.1.25, 1.1.1.282
   NADP + Shikimate <-> 3-Dehydroshikimate + NADPH + H+  (cytosol)
   Genes: SEP66677.1

16. shikimate:NAD+ 3-oxidoreductase, EC 1.1.1.-, 1.1.1.282
   NAD + Shikimate <-> NADH + H+ + 3-Dehydroshikimate  (cytosol)
   Genes: SEP66677.1

17. L-quinate:NAD+ 3-oxidoreductase, EC 1.1.1.24, 1.1.1.282
   Quinate + NAD <-> NADH + H+ + 5-Dehydroquinate  (cytosol)
   Genes: SEP66677.1

18. L-quinate:NADP+ 3-oxidoreductase, EC 1.1.1.282
   NADP + Quinate <-> NADPH + H+ + 5-Dehydroquinate  (cytosol)
   Genes: SEP66677.1

19. 3-Dehydroquinate hydro-lyase, EC 4.2.1.10
   5-Dehydroquinate -> H2O + 3-Dehydroshikimate  (cytosol)

20. Phosphoenolpyruvate:D-erythrose-4-phosphate C-(1-carboxyvinyl)transferase (phosphate hydrolysing, 2-carboxy-2-oxoethyl-forming), EC 2.5.1.54, 4.1.2.15
   H2O + Phosphoenolpyruvate + D-Erythrose4-phosphate -> Phosphate + DAHP  (cytosol)
   Genes: SEP60809.1 or SEP98855.1

21. 2-Dehydro-3-deoxy-D-arabino-heptonate 7-phosphate phosphate-lyase (cyclyzing), EC 4.2.3.4
   DAHP -> 5-Dehydroquinate + Phosphate  (cytosol)
   Genes: SEQ29981.1

Genes: SEP59219.1, SEP59191.1, SEQ35256.1, SEQ09738.1, SEP61289.1, SEQ31302.1, SEQ29981.1, SEP59347.1, SEP59312.1, SEP65512.1, SEP66677.1, SEP64837.1, SEP95854.1, SEP59280.1, SEP60809.1, SEP98855.1, SEP59248.1